Lipopolysaccharide biosynthesis in Pseudomonas aeruginosa PAO1 (part 15 of 19)
Subsystem of genome-scale metabolic model for Pseudomonas aeruginosa PAO1 (medeirosfilho1/Integration-paeruginosa), a genome-scale metabolic model of Pseudomonas aeruginosa PAO1. It holds 1187 reactions and 49 genes.

reaction | equation | compartment | EC | gene rule | PMID
rxn81059: Lipid A GlcNII C3-prime palmitoyltransferase (PE, outer leaflet of ourter membrane) | phosphatidylethanolamine dihexadecanoyl [periplasm] + Pseudomonas aeruginosa O5 lipopolysaccharide||modified Lipid A|GlcNI-C2-C12:0|GlcNI-C3|GlcNII-C2prime-C12:0|GlcNII-C3prime-C10:0|GlcNII-C1prime-AraN [extracellular] -> 2-Acyl-sn-glycero-3-phosphoethanolamine (n-C16:0) [periplasm] + Pseudomonas aeruginosa O5 lipopolysaccharide||modified Lipid A|GlcNI-C2-C12:0|GlcNI-C3|GlcNII-C2prime-C12:0|GlcNII-C3prime-C10:0-secondary-C16:0|GlcNII-C1prime-AraN [extracellular] | several | - | PA1343 | -
rxn81060: Lipid A GlcNII C3-prime palmitoyltransferase (PG, outer leaflet of ourter membrane) | Phosphatidylglycerol dihexadecanoyl [periplasm] + Pseudomonas aeruginosa O5 lipopolysaccharide||modified Lipid A|GlcNI-C2-C12:0|GlcNI-C3|GlcNII-C2prime-C12:0|GlcNII-C3prime-C10:0|GlcNII-C1prime-AraN [extracellular] -> 2-Acyl-sn-glycero-3-phosphoglycerol hexadecanoyl [periplasm] + Pseudomonas aeruginosa O5 lipopolysaccharide||modified Lipid A|GlcNI-C2-C12:0|GlcNI-C3|GlcNII-C2prime-C12:0|GlcNII-C3prime-C10:0-secondary-C16:0|GlcNII-C1prime-AraN [extracellular] | several | - | PA1343 | -
rxn81061: Lipid A GlcNII C3-prime palmitoyltransferase (PC, outer leaflet of ourter membrane) | Pseudomonas aeruginosa O5 lipopolysaccharide||modified Lipid A|GlcNI-C2-C12:0|GlcNI-C3|GlcNII-C2prime-C12:0|GlcNII-C3prime-C10:0|GlcNII-C1prime-AraN [extracellular] + 1,2-Dihexadecanoyl-sn-glycero-3-phosphocholine [periplasm] -> Pseudomonas aeruginosa O5 lipopolysaccharide||modified Lipid A|GlcNI-C2-C12:0|GlcNI-C3|GlcNII-C2prime-C12:0|GlcNII-C3prime-C10:0-secondary-C16:0|GlcNII-C1prime-AraN [extracellular] + 2-Acyl-sn-glycero-3-phosphocholine hexadecanoyl [periplasm] | several | - | PA1343 | -
rxn80983: Lipid A GlcNI C3 C10:0(3-OH) hydrolysis | H2O [periplasm] + Pseudomonas aeruginosa O5 lipopolysaccharide||modified Lipid A|GlcNI-C2-C12:0-secondary-C12:0(2-OH)|GlcNI-C3-C10:0|GlcNII-C2prime-C12:0-secondary-C12:0(2-OH)|GlcNII-C3prime-C10:0|no AraN [extracellular] -> H+ [periplasm] + Pseudomonas aeruginosa O5 lipopolysaccharide||modified Lipid A|GlcNI-C2-C12:0-secondary-C12:0(2-OH)|GlcNI-C3|GlcNII-C2prime-C12:0-secondary-C12:0(2-OH)|GlcNII-C3prime-C10:0|no AraN [extracellular] + (R)-3-hydroxydecanoate [periplasm] | several | - | pagL [PA4661] | -
rxn81245: Lipid A GlcNII C3-prime palmitoyltransferase (PE, outer leaflet of ourter membrane) | phosphatidylethanolamine dihexadecanoyl [periplasm] + Pseudomonas aeruginosa O5 lipopolysaccharide||modified Lipid A|GlcNI-C2-C12:0-secondary-C12:0(2-OH)|GlcNI-C3|GlcNII-C2prime-C12:0-secondary-C12:0(2-OH)|GlcNII-C3prime-C10:0|no AraN [extracellular] -> 2-Acyl-sn-glycero-3-phosphoethanolamine (n-C16:0) [periplasm] + Pseudomonas aeruginosa O5 lipopolysaccharide||modified Lipid A|GlcNI-C2-C12:0-secondary-C12:0(2-OH)|GlcNI-C3|GlcNII-C2prime-C12:0-secondary-C12:0(2-OH)|GlcNII-C3prime-C10:0-secondary-C16:0|no AraN [extracellular] | several | - | PA1343 | -
rxn81246: Lipid A GlcNII C3-prime palmitoyltransferase (PG, outer leaflet of ourter membrane) | Phosphatidylglycerol dihexadecanoyl [periplasm] + Pseudomonas aeruginosa O5 lipopolysaccharide||modified Lipid A|GlcNI-C2-C12:0-secondary-C12:0(2-OH)|GlcNI-C3|GlcNII-C2prime-C12:0-secondary-C12:0(2-OH)|GlcNII-C3prime-C10:0|no AraN [extracellular] -> 2-Acyl-sn-glycero-3-phosphoglycerol hexadecanoyl [periplasm] + Pseudomonas aeruginosa O5 lipopolysaccharide||modified Lipid A|GlcNI-C2-C12:0-secondary-C12:0(2-OH)|GlcNI-C3|GlcNII-C2prime-C12:0-secondary-C12:0(2-OH)|GlcNII-C3prime-C10:0-secondary-C16:0|no AraN [extracellular] | several | - | PA1343 | -
rxn81247: Lipid A GlcNII C3-prime palmitoyltransferase (PC, outer leaflet of ourter membrane) | Pseudomonas aeruginosa O5 lipopolysaccharide||modified Lipid A|GlcNI-C2-C12:0-secondary-C12:0(2-OH)|GlcNI-C3|GlcNII-C2prime-C12:0-secondary-C12:0(2-OH)|GlcNII-C3prime-C10:0|no AraN [extracellular] + 1,2-Dihexadecanoyl-sn-glycero-3-phosphocholine [periplasm] -> Pseudomonas aeruginosa O5 lipopolysaccharide||modified Lipid A|GlcNI-C2-C12:0-secondary-C12:0(2-OH)|GlcNI-C3|GlcNII-C2prime-C12:0-secondary-C12:0(2-OH)|GlcNII-C3prime-C10:0-secondary-C16:0|no AraN [extracellular] + 2-Acyl-sn-glycero-3-phosphocholine hexadecanoyl [periplasm] | several | - | PA1343 | -
rxn80984: Lipid A GlcNI C3 C10:0(3-OH) hydrolysis | H2O [periplasm] + Pseudomonas aeruginosa O5 lipopolysaccharide||modified Lipid A|GlcNI-C2-C12:0|GlcNI-C3-C10:0|GlcNII-C2prime-C12:0|GlcNII-C3prime-C10:0|GlcNI-C1-AraN GlcNII-C1prime-AraN [extracellular] -> H+ [periplasm] + Pseudomonas aeruginosa O5 lipopolysaccharide||modified Lipid A|GlcNI-C2-C12:0|GlcNI-C3|GlcNII-C2prime-C12:0|GlcNII-C3prime-C10:0|GlcNI-C1-AraN GlcNII-C1prime-AraN [extracellular] + (R)-3-hydroxydecanoate [periplasm] | several | - | pagL [PA4661] | -
rxn81242: Lipid A GlcNII C3-prime palmitoyltransferase (PE, outer leaflet of ourter membrane) | phosphatidylethanolamine dihexadecanoyl [periplasm] + Pseudomonas aeruginosa O5 lipopolysaccharide||modified Lipid A|GlcNI-C2-C12:0|GlcNI-C3|GlcNII-C2prime-C12:0|GlcNII-C3prime-C10:0|GlcNI-C1-AraN GlcNII-C1prime-AraN [extracellular] -> 2-Acyl-sn-glycero-3-phosphoethanolamine (n-C16:0) [periplasm] + Pseudomonas aeruginosa O5 lipopolysaccharide||modified Lipid A|GlcNI-C2-C12:0|GlcNI-C3|GlcNII-C2prime-C12:0|GlcNII-C3prime-C10:0-secondary-C16:0|GlcNI-C1-AraN GlcNII-C1prime-AraN [extracellular] | several | - | PA1343 | -
rxn81243: Lipid A GlcNII C3-prime palmitoyltransferase (PG, outer leaflet of ourter membrane) | Phosphatidylglycerol dihexadecanoyl [periplasm] + Pseudomonas aeruginosa O5 lipopolysaccharide||modified Lipid A|GlcNI-C2-C12:0|GlcNI-C3|GlcNII-C2prime-C12:0|GlcNII-C3prime-C10:0|GlcNI-C1-AraN GlcNII-C1prime-AraN [extracellular] -> 2-Acyl-sn-glycero-3-phosphoglycerol hexadecanoyl [periplasm] + Pseudomonas aeruginosa O5 lipopolysaccharide||modified Lipid A|GlcNI-C2-C12:0|GlcNI-C3|GlcNII-C2prime-C12:0|GlcNII-C3prime-C10:0-secondary-C16:0|GlcNI-C1-AraN GlcNII-C1prime-AraN [extracellular] | several | - | PA1343 | -
rxn81244: Lipid A GlcNII C3-prime palmitoyltransferase (PC, outer leaflet of ourter membrane) | Pseudomonas aeruginosa O5 lipopolysaccharide||modified Lipid A|GlcNI-C2-C12:0|GlcNI-C3|GlcNII-C2prime-C12:0|GlcNII-C3prime-C10:0|GlcNI-C1-AraN GlcNII-C1prime-AraN [extracellular] + 1,2-Dihexadecanoyl-sn-glycero-3-phosphocholine [periplasm] -> Pseudomonas aeruginosa O5 lipopolysaccharide||modified Lipid A|GlcNI-C2-C12:0|GlcNI-C3|GlcNII-C2prime-C12:0|GlcNII-C3prime-C10:0-secondary-C16:0|GlcNI-C1-AraN GlcNII-C1prime-AraN [extracellular] + 2-Acyl-sn-glycero-3-phosphocholine hexadecanoyl [periplasm] | several | - | PA1343 | -
rxn80986: Lipid A GlcNI C3 C10:0(3-OH) hydrolysis | H2O [periplasm] + Pseudomonas aeruginosa O5 lipopolysaccharide||modified Lipid A|GlcNI-C2-C12:0-secondary-C12:0(2-OH)|GlcNI-C3-C10:0|GlcNII-C2prime-C12:0|GlcNII-C3prime-C10:0|GlcNI-C1-AraN GlcNII-C1prime-AraN [extracellular] -> H+ [periplasm] + Pseudomonas aeruginosa O5 lipopolysaccharide||modified Lipid A|GlcNI-C2-C12:0-secondary-C12:0(2-OH)|GlcNI-C3|GlcNII-C2prime-C12:0|GlcNII-C3prime-C10:0|GlcNI-C1-AraN GlcNII-C1prime-AraN [extracellular] + (R)-3-hydroxydecanoate [periplasm] | several | - | pagL [PA4661] | -
rxn81116: Lipid A GlcNII C3-prime palmitoyltransferase (PE, outer leaflet of ourter membrane) | phosphatidylethanolamine dihexadecanoyl [periplasm] + Pseudomonas aeruginosa O5 lipopolysaccharide||modified Lipid A|GlcNI-C2-C12:0-secondary-C12:0(2-OH)|GlcNI-C3|GlcNII-C2prime-C12:0|GlcNII-C3prime-C10:0|GlcNI-C1-AraN GlcNII-C1prime-AraN [extracellular] -> 2-Acyl-sn-glycero-3-phosphoethanolamine (n-C16:0) [periplasm] + Pseudomonas aeruginosa O5 lipopolysaccharide||modified Lipid A|GlcNI-C2-C12:0-secondary-C12:0(2-OH)|GlcNI-C3|GlcNII-C2prime-C12:0|GlcNII-C3prime-C10:0-secondary-C16:0|GlcNI-C1-AraN GlcNII-C1prime-AraN [extracellular] | several | - | PA1343 | -
rxn81117: Lipid A GlcNII C3-prime palmitoyltransferase (PG, outer leaflet of ourter membrane) | Phosphatidylglycerol dihexadecanoyl [periplasm] + Pseudomonas aeruginosa O5 lipopolysaccharide||modified Lipid A|GlcNI-C2-C12:0-secondary-C12:0(2-OH)|GlcNI-C3|GlcNII-C2prime-C12:0|GlcNII-C3prime-C10:0|GlcNI-C1-AraN GlcNII-C1prime-AraN [extracellular] -> 2-Acyl-sn-glycero-3-phosphoglycerol hexadecanoyl [periplasm] + Pseudomonas aeruginosa O5 lipopolysaccharide||modified Lipid A|GlcNI-C2-C12:0-secondary-C12:0(2-OH)|GlcNI-C3|GlcNII-C2prime-C12:0|GlcNII-C3prime-C10:0-secondary-C16:0|GlcNI-C1-AraN GlcNII-C1prime-AraN [extracellular] | several | - | PA1343 | -
rxn81118: Lipid A GlcNII C3-prime palmitoyltransferase (PC, outer leaflet of ourter membrane) | Pseudomonas aeruginosa O5 lipopolysaccharide||modified Lipid A|GlcNI-C2-C12:0-secondary-C12:0(2-OH)|GlcNI-C3|GlcNII-C2prime-C12:0|GlcNII-C3prime-C10:0|GlcNI-C1-AraN GlcNII-C1prime-AraN [extracellular] + 1,2-Dihexadecanoyl-sn-glycero-3-phosphocholine [periplasm] -> Pseudomonas aeruginosa O5 lipopolysaccharide||modified Lipid A|GlcNI-C2-C12:0-secondary-C12:0(2-OH)|GlcNI-C3|GlcNII-C2prime-C12:0|GlcNII-C3prime-C10:0-secondary-C16:0|GlcNI-C1-AraN GlcNII-C1prime-AraN [extracellular] + 2-Acyl-sn-glycero-3-phosphocholine hexadecanoyl [periplasm] | several | - | PA1343 | -
rxn80987: Lipid A GlcNI C3 C10:0(3-OH) hydrolysis | H2O [periplasm] + Pseudomonas aeruginosa O5 lipopolysaccharide||modified Lipid A|GlcNI-C2-C12:0-secondary-C12:0(2-OH)|GlcNI-C3-C10:0|GlcNII-C2prime-C12:0|GlcNII-C3prime-C10:0|GlcNII-C1prime-AraN [extracellular] -> H+ [periplasm] + Pseudomonas aeruginosa O5 lipopolysaccharide||modified Lipid A|GlcNI-C2-C12:0-secondary-C12:0(2-OH)|GlcNI-C3|GlcNII-C2prime-C12:0|GlcNII-C3prime-C10:0|GlcNII-C1prime-AraN [extracellular] + (R)-3-hydroxydecanoate [periplasm] | several | - | pagL [PA4661] | -
rxn81209: Lipid A GlcNII C3-prime palmitoyltransferase (PE, outer leaflet of ourter membrane) | phosphatidylethanolamine dihexadecanoyl [periplasm] + Pseudomonas aeruginosa O5 lipopolysaccharide||modified Lipid A|GlcNI-C2-C12:0-secondary-C12:0(2-OH)|GlcNI-C3|GlcNII-C2prime-C12:0|GlcNII-C3prime-C10:0|GlcNII-C1prime-AraN [extracellular] -> 2-Acyl-sn-glycero-3-phosphoethanolamine (n-C16:0) [periplasm] + Pseudomonas aeruginosa O5 lipopolysaccharide||modified Lipid A|GlcNI-C2-C12:0-secondary-C12:0(2-OH)|GlcNI-C3|GlcNII-C2prime-C12:0|GlcNII-C3prime-C10:0-secondary-C16:0|GlcNII-C1prime-AraN [extracellular] | several | - | PA1343 | -
rxn81210: Lipid A GlcNII C3-prime palmitoyltransferase (PG, outer leaflet of ourter membrane) | Phosphatidylglycerol dihexadecanoyl [periplasm] + Pseudomonas aeruginosa O5 lipopolysaccharide||modified Lipid A|GlcNI-C2-C12:0-secondary-C12:0(2-OH)|GlcNI-C3|GlcNII-C2prime-C12:0|GlcNII-C3prime-C10:0|GlcNII-C1prime-AraN [extracellular] -> 2-Acyl-sn-glycero-3-phosphoglycerol hexadecanoyl [periplasm] + Pseudomonas aeruginosa O5 lipopolysaccharide||modified Lipid A|GlcNI-C2-C12:0-secondary-C12:0(2-OH)|GlcNI-C3|GlcNII-C2prime-C12:0|GlcNII-C3prime-C10:0-secondary-C16:0|GlcNII-C1prime-AraN [extracellular] | several | - | PA1343 | -
rxn81211: Lipid A GlcNII C3-prime palmitoyltransferase (PC, outer leaflet of ourter membrane) | Pseudomonas aeruginosa O5 lipopolysaccharide||modified Lipid A|GlcNI-C2-C12:0-secondary-C12:0(2-OH)|GlcNI-C3|GlcNII-C2prime-C12:0|GlcNII-C3prime-C10:0|GlcNII-C1prime-AraN [extracellular] + 1,2-Dihexadecanoyl-sn-glycero-3-phosphocholine [periplasm] -> Pseudomonas aeruginosa O5 lipopolysaccharide||modified Lipid A|GlcNI-C2-C12:0-secondary-C12:0(2-OH)|GlcNI-C3|GlcNII-C2prime-C12:0|GlcNII-C3prime-C10:0-secondary-C16:0|GlcNII-C1prime-AraN [extracellular] + 2-Acyl-sn-glycero-3-phosphocholine hexadecanoyl [periplasm] | several | - | PA1343 | -
rxn80988: Lipid A GlcNI C3 C10:0(3-OH) hydrolysis | H2O [periplasm] + Pseudomonas aeruginosa O5 lipopolysaccharide||modified Lipid A|GlcNI-C2-C12:0-secondary-C12:0|GlcNI-C3-C10:0|GlcNII-C2prime-C12:0-secondary-C12:0(2-OH)|GlcNII-C3prime-C10:0|no AraN [extracellular] -> H+ [periplasm] + Pseudomonas aeruginosa O5 lipopolysaccharide||modified Lipid A|GlcNI-C2-C12:0-secondary-C12:0|GlcNI-C3|GlcNII-C2prime-C12:0-secondary-C12:0(2-OH)|GlcNII-C3prime-C10:0|no AraN [extracellular] + (R)-3-hydroxydecanoate [periplasm] | several | - | pagL [PA4661] | -
rxn81113: Lipid A GlcNII C3-prime palmitoyltransferase (PE, outer leaflet of ourter membrane) | phosphatidylethanolamine dihexadecanoyl [periplasm] + Pseudomonas aeruginosa O5 lipopolysaccharide||modified Lipid A|GlcNI-C2-C12:0-secondary-C12:0|GlcNI-C3|GlcNII-C2prime-C12:0-secondary-C12:0(2-OH)|GlcNII-C3prime-C10:0|no AraN [extracellular] -> 2-Acyl-sn-glycero-3-phosphoethanolamine (n-C16:0) [periplasm] + Pseudomonas aeruginosa O5 lipopolysaccharide||modified Lipid A|GlcNI-C2-C12:0-secondary-C12:0|GlcNI-C3|GlcNII-C2prime-C12:0-secondary-C12:0(2-OH)|GlcNII-C3prime-C10:0-secondary-C16:0|no AraN [extracellular] | several | - | PA1343 | -
rxn81114: Lipid A GlcNII C3-prime palmitoyltransferase (PG, outer leaflet of ourter membrane) | Phosphatidylglycerol dihexadecanoyl [periplasm] + Pseudomonas aeruginosa O5 lipopolysaccharide||modified Lipid A|GlcNI-C2-C12:0-secondary-C12:0|GlcNI-C3|GlcNII-C2prime-C12:0-secondary-C12:0(2-OH)|GlcNII-C3prime-C10:0|no AraN [extracellular] -> 2-Acyl-sn-glycero-3-phosphoglycerol hexadecanoyl [periplasm] + Pseudomonas aeruginosa O5 lipopolysaccharide||modified Lipid A|GlcNI-C2-C12:0-secondary-C12:0|GlcNI-C3|GlcNII-C2prime-C12:0-secondary-C12:0(2-OH)|GlcNII-C3prime-C10:0-secondary-C16:0|no AraN [extracellular] | several | - | PA1343 | -
rxn81115: Lipid A GlcNII C3-prime palmitoyltransferase (PC, outer leaflet of ourter membrane) | Pseudomonas aeruginosa O5 lipopolysaccharide||modified Lipid A|GlcNI-C2-C12:0-secondary-C12:0|GlcNI-C3|GlcNII-C2prime-C12:0-secondary-C12:0(2-OH)|GlcNII-C3prime-C10:0|no AraN [extracellular] + 1,2-Dihexadecanoyl-sn-glycero-3-phosphocholine [periplasm] -> Pseudomonas aeruginosa O5 lipopolysaccharide||modified Lipid A|GlcNI-C2-C12:0-secondary-C12:0|GlcNI-C3|GlcNII-C2prime-C12:0-secondary-C12:0(2-OH)|GlcNII-C3prime-C10:0-secondary-C16:0|no AraN [extracellular] + 2-Acyl-sn-glycero-3-phosphocholine hexadecanoyl [periplasm] | several | - | PA1343 | -
rxn80989: Lipid A GlcNI C3 C10:0(3-OH) hydrolysis | H2O [periplasm] + Pseudomonas aeruginosa O5 lipopolysaccharide||modified Lipid A|GlcNI-C2-C12:0-secondary-C12:0(2-OH)|GlcNI-C3-C10:0|GlcNII-C2prime-C12:0-secondary-C12:0|GlcNII-C3prime-C10:0|GlcNI-C1-AraN GlcNII-C1prime-AraN [extracellular] -> H+ [periplasm] + Pseudomonas aeruginosa O5 lipopolysaccharide||modified Lipid A|GlcNI-C2-C12:0-secondary-C12:0(2-OH)|GlcNI-C3|GlcNII-C2prime-C12:0-secondary-C12:0|GlcNII-C3prime-C10:0|GlcNI-C1-AraN GlcNII-C1prime-AraN [extracellular] + (R)-3-hydroxydecanoate [periplasm] | several | - | pagL [PA4661] | -
rxn81194: Lipid A GlcNII C3-prime palmitoyltransferase (PE, outer leaflet of ourter membrane) | phosphatidylethanolamine dihexadecanoyl [periplasm] + Pseudomonas aeruginosa O5 lipopolysaccharide||modified Lipid A|GlcNI-C2-C12:0-secondary-C12:0(2-OH)|GlcNI-C3|GlcNII-C2prime-C12:0-secondary-C12:0|GlcNII-C3prime-C10:0|GlcNI-C1-AraN GlcNII-C1prime-AraN [extracellular] -> 2-Acyl-sn-glycero-3-phosphoethanolamine (n-C16:0) [periplasm] + Pseudomonas aeruginosa O5 lipopolysaccharide||modified Lipid A|GlcNI-C2-C12:0-secondary-C12:0(2-OH)|GlcNI-C3|GlcNII-C2prime-C12:0-secondary-C12:0|GlcNII-C3prime-C10:0-secondary-C16:0|GlcNI-C1-AraN GlcNII-C1prime-AraN [extracellular] | several | - | PA1343 | -
rxn81195: Lipid A GlcNII C3-prime palmitoyltransferase (PG, outer leaflet of ourter membrane) | Phosphatidylglycerol dihexadecanoyl [periplasm] + Pseudomonas aeruginosa O5 lipopolysaccharide||modified Lipid A|GlcNI-C2-C12:0-secondary-C12:0(2-OH)|GlcNI-C3|GlcNII-C2prime-C12:0-secondary-C12:0|GlcNII-C3prime-C10:0|GlcNI-C1-AraN GlcNII-C1prime-AraN [extracellular] -> 2-Acyl-sn-glycero-3-phosphoglycerol hexadecanoyl [periplasm] + Pseudomonas aeruginosa O5 lipopolysaccharide||modified Lipid A|GlcNI-C2-C12:0-secondary-C12:0(2-OH)|GlcNI-C3|GlcNII-C2prime-C12:0-secondary-C12:0|GlcNII-C3prime-C10:0-secondary-C16:0|GlcNI-C1-AraN GlcNII-C1prime-AraN [extracellular] | several | - | PA1343 | -
rxn81196: Lipid A GlcNII C3-prime palmitoyltransferase (PC, outer leaflet of ourter membrane) | Pseudomonas aeruginosa O5 lipopolysaccharide||modified Lipid A|GlcNI-C2-C12:0-secondary-C12:0(2-OH)|GlcNI-C3|GlcNII-C2prime-C12:0-secondary-C12:0|GlcNII-C3prime-C10:0|GlcNI-C1-AraN GlcNII-C1prime-AraN [extracellular] + 1,2-Dihexadecanoyl-sn-glycero-3-phosphocholine [periplasm] -> Pseudomonas aeruginosa O5 lipopolysaccharide||modified Lipid A|GlcNI-C2-C12:0-secondary-C12:0(2-OH)|GlcNI-C3|GlcNII-C2prime-C12:0-secondary-C12:0|GlcNII-C3prime-C10:0-secondary-C16:0|GlcNI-C1-AraN GlcNII-C1prime-AraN [extracellular] + 2-Acyl-sn-glycero-3-phosphocholine hexadecanoyl [periplasm] | several | - | PA1343 | -
rxn80990: Lipid A GlcNI C3 C10:0(3-OH) hydrolysis | H2O [periplasm] + Pseudomonas aeruginosa O5 lipopolysaccharide||modified Lipid A|GlcNI-C2-C12:0-secondary-C12:0|GlcNI-C3-C10:0|GlcNII-C2prime-C12:0-secondary-C12:0|GlcNII-C3prime-C10:0|GlcNII-C1prime-AraN [extracellular] -> H+ [periplasm] + Pseudomonas aeruginosa O5 lipopolysaccharide||modified Lipid A|GlcNI-C2-C12:0-secondary-C12:0|GlcNI-C3|GlcNII-C2prime-C12:0-secondary-C12:0|GlcNII-C3prime-C10:0|GlcNII-C1prime-AraN [extracellular] + (R)-3-hydroxydecanoate [periplasm] | several | - | pagL [PA4661] | -
rxn81155: Lipid A GlcNII C3-prime palmitoyltransferase (PE, outer leaflet of ourter membrane) | phosphatidylethanolamine dihexadecanoyl [periplasm] + Pseudomonas aeruginosa O5 lipopolysaccharide||modified Lipid A|GlcNI-C2-C12:0-secondary-C12:0|GlcNI-C3|GlcNII-C2prime-C12:0-secondary-C12:0|GlcNII-C3prime-C10:0|GlcNII-C1prime-AraN [extracellular] -> 2-Acyl-sn-glycero-3-phosphoethanolamine (n-C16:0) [periplasm] + Pseudomonas aeruginosa O5 lipopolysaccharide||modified Lipid A|GlcNI-C2-C12:0-secondary-C12:0|GlcNI-C3|GlcNII-C2prime-C12:0-secondary-C12:0|GlcNII-C3prime-C10:0-secondary-C16:0|GlcNII-C1prime-AraN [extracellular] | several | - | PA1343 | -
rxn81156: Lipid A GlcNII C3-prime palmitoyltransferase (PG, outer leaflet of ourter membrane) | Phosphatidylglycerol dihexadecanoyl [periplasm] + Pseudomonas aeruginosa O5 lipopolysaccharide||modified Lipid A|GlcNI-C2-C12:0-secondary-C12:0|GlcNI-C3|GlcNII-C2prime-C12:0-secondary-C12:0|GlcNII-C3prime-C10:0|GlcNII-C1prime-AraN [extracellular] -> 2-Acyl-sn-glycero-3-phosphoglycerol hexadecanoyl [periplasm] + Pseudomonas aeruginosa O5 lipopolysaccharide||modified Lipid A|GlcNI-C2-C12:0-secondary-C12:0|GlcNI-C3|GlcNII-C2prime-C12:0-secondary-C12:0|GlcNII-C3prime-C10:0-secondary-C16:0|GlcNII-C1prime-AraN [extracellular] | several | - | PA1343 | -
rxn81157: Lipid A GlcNII C3-prime palmitoyltransferase (PC, outer leaflet of ourter membrane) | Pseudomonas aeruginosa O5 lipopolysaccharide||modified Lipid A|GlcNI-C2-C12:0-secondary-C12:0|GlcNI-C3|GlcNII-C2prime-C12:0-secondary-C12:0|GlcNII-C3prime-C10:0|GlcNII-C1prime-AraN [extracellular] + 1,2-Dihexadecanoyl-sn-glycero-3-phosphocholine [periplasm] -> Pseudomonas aeruginosa O5 lipopolysaccharide||modified Lipid A|GlcNI-C2-C12:0-secondary-C12:0|GlcNI-C3|GlcNII-C2prime-C12:0-secondary-C12:0|GlcNII-C3prime-C10:0-secondary-C16:0|GlcNII-C1prime-AraN [extracellular] + 2-Acyl-sn-glycero-3-phosphocholine hexadecanoyl [periplasm] | several | - | PA1343 | -
rxn80996: Lipid A GlcNI C3 C10:0(3-OH) hydrolysis | H2O [periplasm] + Pseudomonas aeruginosa O5 lipopolysaccharide||modified Lipid A|GlcNI-C2-C12:0-secondary-C12:0(2-OH)|GlcNI-C3-C10:0|GlcNII-C2prime-C12:0-secondary-C12:0(2-OH)|GlcNII-C3prime-C10:0|GlcNI-C1-AraN [extracellular] -> H+ [periplasm] + Pseudomonas aeruginosa O5 lipopolysaccharide||modified Lipid A|GlcNI-C2-C12:0-secondary-C12:0(2-OH)|GlcNI-C3|GlcNII-C2prime-C12:0-secondary-C12:0(2-OH)|GlcNII-C3prime-C10:0|GlcNI-C1-AraN [extracellular] + (R)-3-hydroxydecanoate [periplasm] | several | - | pagL [PA4661] | -
rxn81188: Lipid A GlcNII C3-prime palmitoyltransferase (PE, outer leaflet of ourter membrane) | phosphatidylethanolamine dihexadecanoyl [periplasm] + Pseudomonas aeruginosa O5 lipopolysaccharide||modified Lipid A|GlcNI-C2-C12:0-secondary-C12:0(2-OH)|GlcNI-C3|GlcNII-C2prime-C12:0-secondary-C12:0(2-OH)|GlcNII-C3prime-C10:0|GlcNI-C1-AraN [extracellular] -> 2-Acyl-sn-glycero-3-phosphoethanolamine (n-C16:0) [periplasm] + Pseudomonas aeruginosa O5 lipopolysaccharide||modified Lipid A|GlcNI-C2-C12:0-secondary-C12:0(2-OH)|GlcNI-C3|GlcNII-C2prime-C12:0-secondary-C12:0(2-OH)|GlcNII-C3prime-C10:0-secondary-C16:0|GlcNI-C1-AraN [extracellular] | several | - | PA1343 | -
rxn81189: Lipid A GlcNII C3-prime palmitoyltransferase (PG, outer leaflet of ourter membrane) | Phosphatidylglycerol dihexadecanoyl [periplasm] + Pseudomonas aeruginosa O5 lipopolysaccharide||modified Lipid A|GlcNI-C2-C12:0-secondary-C12:0(2-OH)|GlcNI-C3|GlcNII-C2prime-C12:0-secondary-C12:0(2-OH)|GlcNII-C3prime-C10:0|GlcNI-C1-AraN [extracellular] -> 2-Acyl-sn-glycero-3-phosphoglycerol hexadecanoyl [periplasm] + Pseudomonas aeruginosa O5 lipopolysaccharide||modified Lipid A|GlcNI-C2-C12:0-secondary-C12:0(2-OH)|GlcNI-C3|GlcNII-C2prime-C12:0-secondary-C12:0(2-OH)|GlcNII-C3prime-C10:0-secondary-C16:0|GlcNI-C1-AraN [extracellular] | several | - | PA1343 | -
rxn81190: Lipid A GlcNII C3-prime palmitoyltransferase (PC, outer leaflet of ourter membrane) | Pseudomonas aeruginosa O5 lipopolysaccharide||modified Lipid A|GlcNI-C2-C12:0-secondary-C12:0(2-OH)|GlcNI-C3|GlcNII-C2prime-C12:0-secondary-C12:0(2-OH)|GlcNII-C3prime-C10:0|GlcNI-C1-AraN [extracellular] + 1,2-Dihexadecanoyl-sn-glycero-3-phosphocholine [periplasm] -> Pseudomonas aeruginosa O5 lipopolysaccharide||modified Lipid A|GlcNI-C2-C12:0-secondary-C12:0(2-OH)|GlcNI-C3|GlcNII-C2prime-C12:0-secondary-C12:0(2-OH)|GlcNII-C3prime-C10:0-secondary-C16:0|GlcNI-C1-AraN [extracellular] + 2-Acyl-sn-glycero-3-phosphocholine hexadecanoyl [periplasm] | several | - | PA1343 | -
rxn81000: Lipid A GlcNI C3 C10:0(3-OH) hydrolysis | H2O [periplasm] + Pseudomonas aeruginosa O5 lipopolysaccharide||modified Lipid A|GlcNI-C2-C12:0-secondary-C12:0|GlcNI-C3-C10:0|GlcNII-C2prime-C12:0-secondary-C12:0(2-OH)|GlcNII-C3prime-C10:0|GlcNI-C1-AraN GlcNII-C1prime-AraN [extracellular] -> H+ [periplasm] + Pseudomonas aeruginosa O5 lipopolysaccharide||modified Lipid A|GlcNI-C2-C12:0-secondary-C12:0|GlcNI-C3|GlcNII-C2prime-C12:0-secondary-C12:0(2-OH)|GlcNII-C3prime-C10:0|GlcNI-C1-AraN GlcNII-C1prime-AraN [extracellular] + (R)-3-hydroxydecanoate [periplasm] | several | - | pagL [PA4661] | -
rxn81047: Lipid A GlcNII C3-prime palmitoyltransferase (PE, outer leaflet of ourter membrane) | phosphatidylethanolamine dihexadecanoyl [periplasm] + Pseudomonas aeruginosa O5 lipopolysaccharide||modified Lipid A|GlcNI-C2-C12:0-secondary-C12:0|GlcNI-C3|GlcNII-C2prime-C12:0-secondary-C12:0(2-OH)|GlcNII-C3prime-C10:0|GlcNI-C1-AraN GlcNII-C1prime-AraN [extracellular] -> 2-Acyl-sn-glycero-3-phosphoethanolamine (n-C16:0) [periplasm] + Pseudomonas aeruginosa O5 lipopolysaccharide||modified Lipid A|GlcNI-C2-C12:0-secondary-C12:0|GlcNI-C3|GlcNII-C2prime-C12:0-secondary-C12:0(2-OH)|GlcNII-C3prime-C10:0-secondary-C16:0|GlcNI-C1-AraN GlcNII-C1prime-AraN [extracellular] | several | - | PA1343 | -
rxn81048: Lipid A GlcNII C3-prime palmitoyltransferase (PG, outer leaflet of ourter membrane) | Phosphatidylglycerol dihexadecanoyl [periplasm] + Pseudomonas aeruginosa O5 lipopolysaccharide||modified Lipid A|GlcNI-C2-C12:0-secondary-C12:0|GlcNI-C3|GlcNII-C2prime-C12:0-secondary-C12:0(2-OH)|GlcNII-C3prime-C10:0|GlcNI-C1-AraN GlcNII-C1prime-AraN [extracellular] -> 2-Acyl-sn-glycero-3-phosphoglycerol hexadecanoyl [periplasm] + Pseudomonas aeruginosa O5 lipopolysaccharide||modified Lipid A|GlcNI-C2-C12:0-secondary-C12:0|GlcNI-C3|GlcNII-C2prime-C12:0-secondary-C12:0(2-OH)|GlcNII-C3prime-C10:0-secondary-C16:0|GlcNI-C1-AraN GlcNII-C1prime-AraN [extracellular] | several | - | PA1343 | -
rxn81049: Lipid A GlcNII C3-prime palmitoyltransferase (PC, outer leaflet of ourter membrane) | Pseudomonas aeruginosa O5 lipopolysaccharide||modified Lipid A|GlcNI-C2-C12:0-secondary-C12:0|GlcNI-C3|GlcNII-C2prime-C12:0-secondary-C12:0(2-OH)|GlcNII-C3prime-C10:0|GlcNI-C1-AraN GlcNII-C1prime-AraN [extracellular] + 1,2-Dihexadecanoyl-sn-glycero-3-phosphocholine [periplasm] -> Pseudomonas aeruginosa O5 lipopolysaccharide||modified Lipid A|GlcNI-C2-C12:0-secondary-C12:0|GlcNI-C3|GlcNII-C2prime-C12:0-secondary-C12:0(2-OH)|GlcNII-C3prime-C10:0-secondary-C16:0|GlcNI-C1-AraN GlcNII-C1prime-AraN [extracellular] + 2-Acyl-sn-glycero-3-phosphocholine hexadecanoyl [periplasm] | several | - | PA1343 | -
rxn81001: Lipid A GlcNI C3 C10:0(3-OH) hydrolysis | H2O [periplasm] + Pseudomonas aeruginosa O5 lipopolysaccharide||modified Lipid A|GlcNI-C2-C12:0|GlcNI-C3-C10:0|GlcNII-C2prime-C12:0-secondary-C12:0(2-OH)|GlcNII-C3prime-C10:0|GlcNI-C1-AraN GlcNII-C1prime-AraN [extracellular] -> H+ [periplasm] + Pseudomonas aeruginosa O5 lipopolysaccharide||modified Lipid A|GlcNI-C2-C12:0|GlcNI-C3|GlcNII-C2prime-C12:0-secondary-C12:0(2-OH)|GlcNII-C3prime-C10:0|GlcNI-C1-AraN GlcNII-C1prime-AraN [extracellular] + (R)-3-hydroxydecanoate [periplasm] | several | - | pagL [PA4661] | -
rxn81179: Lipid A GlcNII C3-prime palmitoyltransferase (PE, outer leaflet of ourter membrane) | phosphatidylethanolamine dihexadecanoyl [periplasm] + Pseudomonas aeruginosa O5 lipopolysaccharide||modified Lipid A|GlcNI-C2-C12:0|GlcNI-C3|GlcNII-C2prime-C12:0-secondary-C12:0(2-OH)|GlcNII-C3prime-C10:0|GlcNI-C1-AraN GlcNII-C1prime-AraN [extracellular] -> 2-Acyl-sn-glycero-3-phosphoethanolamine (n-C16:0) [periplasm] + Pseudomonas aeruginosa O5 lipopolysaccharide||modified Lipid A|GlcNI-C2-C12:0|GlcNI-C3|GlcNII-C2prime-C12:0-secondary-C12:0(2-OH)|GlcNII-C3prime-C10:0-secondary-C16:0|GlcNI-C1-AraN GlcNII-C1prime-AraN [extracellular] | several | - | PA1343 | -
rxn81180: Lipid A GlcNII C3-prime palmitoyltransferase (PG, outer leaflet of ourter membrane) | Phosphatidylglycerol dihexadecanoyl [periplasm] + Pseudomonas aeruginosa O5 lipopolysaccharide||modified Lipid A|GlcNI-C2-C12:0|GlcNI-C3|GlcNII-C2prime-C12:0-secondary-C12:0(2-OH)|GlcNII-C3prime-C10:0|GlcNI-C1-AraN GlcNII-C1prime-AraN [extracellular] -> 2-Acyl-sn-glycero-3-phosphoglycerol hexadecanoyl [periplasm] + Pseudomonas aeruginosa O5 lipopolysaccharide||modified Lipid A|GlcNI-C2-C12:0|GlcNI-C3|GlcNII-C2prime-C12:0-secondary-C12:0(2-OH)|GlcNII-C3prime-C10:0-secondary-C16:0|GlcNI-C1-AraN GlcNII-C1prime-AraN [extracellular] | several | - | PA1343 | -
rxn81181: Lipid A GlcNII C3-prime palmitoyltransferase (PC, outer leaflet of ourter membrane) | Pseudomonas aeruginosa O5 lipopolysaccharide||modified Lipid A|GlcNI-C2-C12:0|GlcNI-C3|GlcNII-C2prime-C12:0-secondary-C12:0(2-OH)|GlcNII-C3prime-C10:0|GlcNI-C1-AraN GlcNII-C1prime-AraN [extracellular] + 1,2-Dihexadecanoyl-sn-glycero-3-phosphocholine [periplasm] -> Pseudomonas aeruginosa O5 lipopolysaccharide||modified Lipid A|GlcNI-C2-C12:0|GlcNI-C3|GlcNII-C2prime-C12:0-secondary-C12:0(2-OH)|GlcNII-C3prime-C10:0-secondary-C16:0|GlcNI-C1-AraN GlcNII-C1prime-AraN [extracellular] + 2-Acyl-sn-glycero-3-phosphocholine hexadecanoyl [periplasm] | several | - | PA1343 | -
rxn81003: Lipid A GlcNI C3 C10:0(3-OH) hydrolysis | H2O [periplasm] + Pseudomonas aeruginosa O5 lipopolysaccharide||modified Lipid A|GlcNI-C2-C12:0-secondary-C12:0|GlcNI-C3-C10:0|GlcNII-C2prime-C12:0-secondary-C12:0|GlcNII-C3prime-C10:0|no AraN [extracellular] -> H+ [periplasm] + Pseudomonas aeruginosa O5 lipopolysaccharide||modified Lipid A|GlcNI-C2-C12:0-secondary-C12:0|GlcNI-C3|GlcNII-C2prime-C12:0-secondary-C12:0|GlcNII-C3prime-C10:0|no AraN [extracellular] + (R)-3-hydroxydecanoate [periplasm] | several | - | pagL [PA4661] | -
rxn81056: Lipid A GlcNII C3-prime palmitoyltransferase (PE, outer leaflet of ourter membrane) | phosphatidylethanolamine dihexadecanoyl [periplasm] + Pseudomonas aeruginosa O5 lipopolysaccharide||modified Lipid A|GlcNI-C2-C12:0-secondary-C12:0|GlcNI-C3|GlcNII-C2prime-C12:0-secondary-C12:0|GlcNII-C3prime-C10:0|no AraN [extracellular] -> 2-Acyl-sn-glycero-3-phosphoethanolamine (n-C16:0) [periplasm] + Pseudomonas aeruginosa O5 lipopolysaccharide||modified Lipid A|GlcNI-C2-C12:0-secondary-C12:0|GlcNI-C3|GlcNII-C2prime-C12:0-secondary-C12:0|GlcNII-C3prime-C10:0-secondary-C16:0|no AraN [extracellular] | several | - | PA1343 | -
rxn81057: Lipid A GlcNII C3-prime palmitoyltransferase (PG, outer leaflet of ourter membrane) | Phosphatidylglycerol dihexadecanoyl [periplasm] + Pseudomonas aeruginosa O5 lipopolysaccharide||modified Lipid A|GlcNI-C2-C12:0-secondary-C12:0|GlcNI-C3|GlcNII-C2prime-C12:0-secondary-C12:0|GlcNII-C3prime-C10:0|no AraN [extracellular] -> 2-Acyl-sn-glycero-3-phosphoglycerol hexadecanoyl [periplasm] + Pseudomonas aeruginosa O5 lipopolysaccharide||modified Lipid A|GlcNI-C2-C12:0-secondary-C12:0|GlcNI-C3|GlcNII-C2prime-C12:0-secondary-C12:0|GlcNII-C3prime-C10:0-secondary-C16:0|no AraN [extracellular] | several | - | PA1343 | -
rxn81058: Lipid A GlcNII C3-prime palmitoyltransferase (PC, outer leaflet of ourter membrane) | Pseudomonas aeruginosa O5 lipopolysaccharide||modified Lipid A|GlcNI-C2-C12:0-secondary-C12:0|GlcNI-C3|GlcNII-C2prime-C12:0-secondary-C12:0|GlcNII-C3prime-C10:0|no AraN [extracellular] + 1,2-Dihexadecanoyl-sn-glycero-3-phosphocholine [periplasm] -> Pseudomonas aeruginosa O5 lipopolysaccharide||modified Lipid A|GlcNI-C2-C12:0-secondary-C12:0|GlcNI-C3|GlcNII-C2prime-C12:0-secondary-C12:0|GlcNII-C3prime-C10:0-secondary-C16:0|no AraN [extracellular] + 2-Acyl-sn-glycero-3-phosphocholine hexadecanoyl [periplasm] | several | - | PA1343 | -
rxn81004: Lipid A GlcNI C3 C10:0(3-OH) hydrolysis | H2O [periplasm] + Pseudomonas aeruginosa O5 lipopolysaccharide||modified Lipid A|GlcNI-C2-C12:0|GlcNI-C3-C10:0|GlcNII-C2prime-C12:0-secondary-C12:0(2-OH)|GlcNII-C3prime-C10:0|no AraN [extracellular] -> H+ [periplasm] + Pseudomonas aeruginosa O5 lipopolysaccharide||modified Lipid A|GlcNI-C2-C12:0|GlcNI-C3|GlcNII-C2prime-C12:0-secondary-C12:0(2-OH)|GlcNII-C3prime-C10:0|no AraN [extracellular] + (R)-3-hydroxydecanoate [periplasm] | several | - | pagL [PA4661] | -
rxn81230: Lipid A GlcNII C3-prime palmitoyltransferase (PE, outer leaflet of ourter membrane) | phosphatidylethanolamine dihexadecanoyl [periplasm] + Pseudomonas aeruginosa O5 lipopolysaccharide||modified Lipid A|GlcNI-C2-C12:0|GlcNI-C3|GlcNII-C2prime-C12:0-secondary-C12:0(2-OH)|GlcNII-C3prime-C10:0|no AraN [extracellular] -> 2-Acyl-sn-glycero-3-phosphoethanolamine (n-C16:0) [periplasm] + Pseudomonas aeruginosa O5 lipopolysaccharide||modified Lipid A|GlcNI-C2-C12:0|GlcNI-C3|GlcNII-C2prime-C12:0-secondary-C12:0(2-OH)|GlcNII-C3prime-C10:0-secondary-C16:0|no AraN [extracellular] | several | - | PA1343 | -
rxn81231: Lipid A GlcNII C3-prime palmitoyltransferase (PG, outer leaflet of ourter membrane) | Phosphatidylglycerol dihexadecanoyl [periplasm] + Pseudomonas aeruginosa O5 lipopolysaccharide||modified Lipid A|GlcNI-C2-C12:0|GlcNI-C3|GlcNII-C2prime-C12:0-secondary-C12:0(2-OH)|GlcNII-C3prime-C10:0|no AraN [extracellular] -> 2-Acyl-sn-glycero-3-phosphoglycerol hexadecanoyl [periplasm] + Pseudomonas aeruginosa O5 lipopolysaccharide||modified Lipid A|GlcNI-C2-C12:0|GlcNI-C3|GlcNII-C2prime-C12:0-secondary-C12:0(2-OH)|GlcNII-C3prime-C10:0-secondary-C16:0|no AraN [extracellular] | several | - | PA1343 | -
rxn81232: Lipid A GlcNII C3-prime palmitoyltransferase (PC, outer leaflet of ourter membrane) | Pseudomonas aeruginosa O5 lipopolysaccharide||modified Lipid A|GlcNI-C2-C12:0|GlcNI-C3|GlcNII-C2prime-C12:0-secondary-C12:0(2-OH)|GlcNII-C3prime-C10:0|no AraN [extracellular] + 1,2-Dihexadecanoyl-sn-glycero-3-phosphocholine [periplasm] -> Pseudomonas aeruginosa O5 lipopolysaccharide||modified Lipid A|GlcNI-C2-C12:0|GlcNI-C3|GlcNII-C2prime-C12:0-secondary-C12:0(2-OH)|GlcNII-C3prime-C10:0-secondary-C16:0|no AraN [extracellular] + 2-Acyl-sn-glycero-3-phosphocholine hexadecanoyl [periplasm] | several | - | PA1343 | -
rxn81005: Lipid A GlcNI C3 C10:0(3-OH) hydrolysis | H2O [periplasm] + Pseudomonas aeruginosa O5 lipopolysaccharide||modified Lipid A|GlcNI-C2-C12:0|GlcNI-C3-C10:0|GlcNII-C2prime-C12:0-secondary-C12:0(2-OH)|GlcNII-C3prime-C10:0|GlcNII-C1prime-AraN [extracellular] -> H+ [periplasm] + Pseudomonas aeruginosa O5 lipopolysaccharide||modified Lipid A|GlcNI-C2-C12:0|GlcNI-C3|GlcNII-C2prime-C12:0-secondary-C12:0(2-OH)|GlcNII-C3prime-C10:0|GlcNII-C1prime-AraN [extracellular] + (R)-3-hydroxydecanoate [periplasm] | several | - | pagL [PA4661] | -
rxn81095: Lipid A GlcNII C3-prime palmitoyltransferase (PE, outer leaflet of ourter membrane) | phosphatidylethanolamine dihexadecanoyl [periplasm] + Pseudomonas aeruginosa O5 lipopolysaccharide||modified Lipid A|GlcNI-C2-C12:0|GlcNI-C3|GlcNII-C2prime-C12:0-secondary-C12:0(2-OH)|GlcNII-C3prime-C10:0|GlcNII-C1prime-AraN [extracellular] -> 2-Acyl-sn-glycero-3-phosphoethanolamine (n-C16:0) [periplasm] + Pseudomonas aeruginosa O5 lipopolysaccharide||modified Lipid A|GlcNI-C2-C12:0|GlcNI-C3|GlcNII-C2prime-C12:0-secondary-C12:0(2-OH)|GlcNII-C3prime-C10:0-secondary-C16:0|GlcNII-C1prime-AraN [extracellular] | several | - | PA1343 | -
rxn81096: Lipid A GlcNII C3-prime palmitoyltransferase (PG, outer leaflet of ourter membrane) | Phosphatidylglycerol dihexadecanoyl [periplasm] + Pseudomonas aeruginosa O5 lipopolysaccharide||modified Lipid A|GlcNI-C2-C12:0|GlcNI-C3|GlcNII-C2prime-C12:0-secondary-C12:0(2-OH)|GlcNII-C3prime-C10:0|GlcNII-C1prime-AraN [extracellular] -> 2-Acyl-sn-glycero-3-phosphoglycerol hexadecanoyl [periplasm] + Pseudomonas aeruginosa O5 lipopolysaccharide||modified Lipid A|GlcNI-C2-C12:0|GlcNI-C3|GlcNII-C2prime-C12:0-secondary-C12:0(2-OH)|GlcNII-C3prime-C10:0-secondary-C16:0|GlcNII-C1prime-AraN [extracellular] | several | - | PA1343 | -
rxn81097: Lipid A GlcNII C3-prime palmitoyltransferase (PC, outer leaflet of ourter membrane) | Pseudomonas aeruginosa O5 lipopolysaccharide||modified Lipid A|GlcNI-C2-C12:0|GlcNI-C3|GlcNII-C2prime-C12:0-secondary-C12:0(2-OH)|GlcNII-C3prime-C10:0|GlcNII-C1prime-AraN [extracellular] + 1,2-Dihexadecanoyl-sn-glycero-3-phosphocholine [periplasm] -> Pseudomonas aeruginosa O5 lipopolysaccharide||modified Lipid A|GlcNI-C2-C12:0|GlcNI-C3|GlcNII-C2prime-C12:0-secondary-C12:0(2-OH)|GlcNII-C3prime-C10:0-secondary-C16:0|GlcNII-C1prime-AraN [extracellular] + 2-Acyl-sn-glycero-3-phosphocholine hexadecanoyl [periplasm] | several | - | PA1343 | -
rxn81006: Lipid A GlcNI C3 C10:0(3-OH) hydrolysis | H2O [periplasm] + Pseudomonas aeruginosa O5 lipopolysaccharide||modified Lipid A|GlcNI-C2-C12:0-secondary-C12:0(2-OH)|GlcNI-C3-C10:0|GlcNII-C2prime-C12:0|GlcNII-C3prime-C10:0|no AraN [extracellular] -> H+ [periplasm] + Pseudomonas aeruginosa O5 lipopolysaccharide||modified Lipid A|GlcNI-C2-C12:0-secondary-C12:0(2-OH)|GlcNI-C3|GlcNII-C2prime-C12:0|GlcNII-C3prime-C10:0|no AraN [extracellular] + (R)-3-hydroxydecanoate [periplasm] | several | - | pagL [PA4661] | -
rxn81149: Lipid A GlcNII C3-prime palmitoyltransferase (PE, outer leaflet of ourter membrane) | phosphatidylethanolamine dihexadecanoyl [periplasm] + Pseudomonas aeruginosa O5 lipopolysaccharide||modified Lipid A|GlcNI-C2-C12:0-secondary-C12:0(2-OH)|GlcNI-C3|GlcNII-C2prime-C12:0|GlcNII-C3prime-C10:0|no AraN [extracellular] -> 2-Acyl-sn-glycero-3-phosphoethanolamine (n-C16:0) [periplasm] + Pseudomonas aeruginosa O5 lipopolysaccharide||modified Lipid A|GlcNI-C2-C12:0-secondary-C12:0(2-OH)|GlcNI-C3|GlcNII-C2prime-C12:0|GlcNII-C3prime-C10:0-secondary-C16:0|no AraN [extracellular] | several | - | PA1343 | -
rxn81150: Lipid A GlcNII C3-prime palmitoyltransferase (PG, outer leaflet of ourter membrane) | Phosphatidylglycerol dihexadecanoyl [periplasm] + Pseudomonas aeruginosa O5 lipopolysaccharide||modified Lipid A|GlcNI-C2-C12:0-secondary-C12:0(2-OH)|GlcNI-C3|GlcNII-C2prime-C12:0|GlcNII-C3prime-C10:0|no AraN [extracellular] -> 2-Acyl-sn-glycero-3-phosphoglycerol hexadecanoyl [periplasm] + Pseudomonas aeruginosa O5 lipopolysaccharide||modified Lipid A|GlcNI-C2-C12:0-secondary-C12:0(2-OH)|GlcNI-C3|GlcNII-C2prime-C12:0|GlcNII-C3prime-C10:0-secondary-C16:0|no AraN [extracellular] | several | - | PA1343 | -
rxn81151: Lipid A GlcNII C3-prime palmitoyltransferase (PC, outer leaflet of ourter membrane) | Pseudomonas aeruginosa O5 lipopolysaccharide||modified Lipid A|GlcNI-C2-C12:0-secondary-C12:0(2-OH)|GlcNI-C3|GlcNII-C2prime-C12:0|GlcNII-C3prime-C10:0|no AraN [extracellular] + 1,2-Dihexadecanoyl-sn-glycero-3-phosphocholine [periplasm] -> Pseudomonas aeruginosa O5 lipopolysaccharide||modified Lipid A|GlcNI-C2-C12:0-secondary-C12:0(2-OH)|GlcNI-C3|GlcNII-C2prime-C12:0|GlcNII-C3prime-C10:0-secondary-C16:0|no AraN [extracellular] + 2-Acyl-sn-glycero-3-phosphocholine hexadecanoyl [periplasm] | several | - | PA1343 | -
rxn81007: Lipid A GlcNI C3 C10:0(3-OH) hydrolysis | H2O [periplasm] + Pseudomonas aeruginosa O5 lipopolysaccharide||modified Lipid A|GlcNI-C2-C12:0-secondary-C12:0|GlcNI-C3-C10:0|GlcNII-C2prime-C12:0|GlcNII-C3prime-C10:0|GlcNI-C1-AraN GlcNII-C1prime-AraN [extracellular] -> H+ [periplasm] + Pseudomonas aeruginosa O5 lipopolysaccharide||modified Lipid A|GlcNI-C2-C12:0-secondary-C12:0|GlcNI-C3|GlcNII-C2prime-C12:0|GlcNII-C3prime-C10:0|GlcNI-C1-AraN GlcNII-C1prime-AraN [extracellular] + (R)-3-hydroxydecanoate [periplasm] | several | - | pagL [PA4661] | -